Biotin metabolism in Campylobacter hyointestinalis subsp. hyointestinalis LMG 9260
Subsystem of 1031746.3 (emmamglass/PATHGENN), a genome-scale metabolic model of Campylobacter hyointestinalis subsp. hyointestinalis LMG 9260. It holds 7 reactions and 7 genes.
The model file names no subsystems; reactions are grouped by the subsystem or pathway that their identifiers have in BiGG, VMH, KEGG or MetaCyc, so a group may be only a fragment of its pathway.
Identifiers like chyo:CHH_0389 are KEGG genes, often of other species, which seem to stand in for this genome's matching genes.

1. 6-Carboxyhexanoyl-Coa:L-Alanine C-Carboxyhexanoyltransferase (Decarboxylating), EC 2.3.1.47
   Pimeloyl-CoA + L-Alanine + H+ <-> 8-Amino-7-oxononanoate + CoA + CO2  (cytosol)
   Genes: chyo:CHH_0389

2. 7,8-diaminonanoate transaminase, EC 2.6.1.62
   S-Adenosyl-L-methionine + 8-Amino-7-oxononanoate <-> 7-8-Diaminononanoate + S-Adenosyl-4-methylthio-2-oxobutanoate  (cytosol)
   Genes: chyo:CHH_1187

3. 7,8-Diaminononanoate:carbon-dioxide cyclo-ligase, EC 6.3.3.3
   ATP + CO2 + 7-8-Diaminononanoate -> Dethiobiotin + ADP + Phosphate + 3 H+  (cytosol)
   Genes: chyo:CHH_0386

4. Biotin:CoA ligase (AMP-forming), EC 6.2.1.11, 6.3.4.10, 6.3.4.11
   BIOT + ATP -> Biotinyl-5-AMP + PPi  (cytosol)
   Genes: chyo:CHH_1571

5. Biotinyl-5'-AMP:apo-[carboxylase] ligase (AMP-forming), EC 6.3.4.10, 6.3.4.11, 6.3.4.15
   Apo-[carboxylase] + Biotinyl-5-AMP <-> Holo-[carboxylase] + AMP + 2 H+  (cytosol)
   Genes: chyo:CHH_1571

6. S-Adenosyl-L-Methionine:Malonyl-Coa O-Methyltransferase, EC 2.1.1.197
   S-Adenosyl-L-methionine + Malonyl-CoA <-> Malonyl-CoA methyl ester + S-Adenosyl-homocysteine  (cytosol)
   Genes: chyo:CHH_0387 or mbd:MEBOL_006868

7. Pimelyl-[Acyl-Carrier Protein] Methyl Ester Hydrolase, EC 3.1.1.85
   O-[S-(6-methoxycarbonylhexanoyl)pantetheine-4'-phosphoryl]-L-serine(1-) residue + H2O <-> 7-Hydroxy-7-oxoheptanoyl-[acyl-carrier protein] + Methanol  (cytosol)
   Genes: chyo:CHH_0388

Genes: chyo:CHH_0389, chyo:CHH_1571, chyo:CHH_1187, chyo:CHH_0387, mbd:MEBOL_006868, chyo:CHH_0386, chyo:CHH_0388